L-serine degradation in Blautia producta
Subsystem of YL58 (AGStecher/OMM12-Resource), a genome-scale metabolic model of Blautia producta. It holds 3 reactions and 1 gene.

- L-Serine → Pyruvate + NH3 in the cytosol. L-serine ammonia-lyase (EC 4.3.1.17, 4.2.1.13), encoded by QQQ92577_1. KEGG R00220, R00223; MetaNetX MNXR104339.
- L-Serine ⇌ H2O + Dehydroalanine in the cytosol. L-Serine hydro-lyase (deaminating) (EC 4.3.1.17, 4.2.1.13), encoded by QQQ92577_1. KEGG R00590; MetaNetX MNXR104344.
- H2O + Dehydroalanine → Pyruvate + NH3 in the cytosol. 2-Aminoacrylate aminohydrolase (EC 4.3.1.17, 4.2.1.13), encoded by QQQ92577_1. KEGG R08698; MetaNetX MNXR94778.